One subsystem of GCA_003315195.1 (dienerlab/2026_strain_course), a genome-scale metabolic model of an organism or community that the file does not name: 6 reactions and 3 genes.

1. NAD+ phosphohydrolase, EC 3.6.1.23, 3.6.1.9
   H2O + NAD -> 2 H+ + AMP + Nicotinamide ribonucleotide  (cytosol)
   Genes: QNRV01000006_1_66
   KEGG R00103; MetaNetX MNXR101861

2. deamido-NAD+:ammonia ligase (AMP-forming), EC 6.3.5.1
   NH3 + ATP + Deamido-NAD -> PPi + 2 H+ + NAD + AMP  (cytosol)
   Genes: QNRV01000011_1_40
   KEGG R00189; MetaNetX MNXR101897

3. Deamido-NAD+:L-glutamine amido-ligase (AMP-forming), EC 6.3.5.1
   H2O + ATP + L-Glutamine + Deamido-NAD -> PPi + 2 H+ + NAD + AMP + L-Glutamate  (cytosol)
   Genes: QNRV01000011_1_40
   KEGG R00257; MetaNetX MNXR97678

4. Nicotinate D-ribonucleotide:diphosphate phosphoribosyltransferase, EC 6.3.4.21
   PRPP + Niacin -> PPi + Nicotinate ribonucleotide  (cytosol)
   Genes: QNRV01000004_1_7

5. Deamino-NAD+ nucleotidohydrolase, EC 3.6.1.23, 3.6.1.9
   H2O + Deamido-NAD -> 2 H+ + AMP + Nicotinate ribonucleotide  (cytosol)
   Genes: QNRV01000006_1_66
   KEGG R03004; MetaNetX MNXR97624

6. nicotinic acid mononucleotide pyrophosphorylase, EC 6.3.4.21
   H2O + ATP + PRPP + Niacin -> PPi + Phosphate + H+ + ADP + Nicotinate ribonucleotide  (cytosol)
   Genes: QNRV01000004_1_7
   KEGG R01724; MetaNetX MNXR101909

Genes: QNRV01000006_1_66, QNRV01000011_1_40, QNRV01000004_1_7

Subsystem: NAD salvage pathway I (PNC VI cycle)